One subsystem of AGORA2 Neisseria sicca ATCC 29256, a genome-scale metabolic model of Neisseria sicca ATCC 29256, version 2.01: 6 reactions and 5 genes.
Reactions are grouped by the subsystem they have in other AGORA2 strains.

- D-Glutamate <=> L-glutamate in the cytoplasm. glutamate racemase (EC 5.1.1.3), encoded by NEISICOT_RS09155. MetaNetX MNXR31606.
- ATP + L-glutamate + Ammonium => ADP + L-glutamine + H+ + phosphate in the cytoplasm. Glutamine Synthetase (EC 6.3.1.2), encoded by NEISICOT_RS02870. Rhea 16172; KEGG R00253; MetaNetX MNXR100024.
- L-glutamate + H2O + NAD+ => 2-Oxoglutarate + H+ + NADH + Ammonium in the cytoplasm. glutamate dehydrogenase (NAD) (EC 1.4.1.4), encoded by NEISICOT_RS04475. MetaNetX MNXR82979.
- L-glutamate + H2O + NADP+ <=> 2-Oxoglutarate + H+ + NADPH + Ammonium in the cytoplasm. glutamate dehydrogenase (NADP) (EC 1.4.1.4), encoded by NEISICOT_RS06125. MetaNetX MNXR82980.
- 1-Pyrroline-5-carboxylate + 2 H2O + NAD+ => L-glutamate + H+ + NADH in the cytoplasm. 1-pyrroline-5-carboxylate dehydrogenase (EC 1.5.1.12), encoded by NEISICOT_RS01830. MetaNetX MNXR69619.
- L-Glutamate 5-semialdehyde + H2O + NAD+ => L-glutamate + 2 H+ + NADH in the cytoplasm. 1-pyrroline-5-carboxylate dehydrogenase (EC 1.5.1.12), encoded by NEISICOT_RS01830. MetaNetX MNXR32297.

Genes: NEISICOT_RS02870, NEISICOT_RS04475, NEISICOT_RS06125, NEISICOT_RS09155, NEISICOT_RS01830

Subsystem: Glutamate metabolism